AGORA2 Escherichia coli H30: ROS detoxification
Organism: Escherichia coli H30
3 reactions and 12 genes.

reaction | equation | compartment | EC | gene rule | PMID
SPODM: Superoxide Dismutase | 2 proton + 2 superoxide => Hydrogen peroxide + O2 | cytosol | 1.15.1.1 | ECH30_RS0114900 or (ECH30_RS0101860 or WP_000007283.1) or (ECH30_RS0106575 or ECH30_RS0101810) or WP_001297064.1 or WP_001296937.1 | -
THIORDXi: hydrogen peroxide reductase (thioredoxin) | Hydrogen peroxide + Reduced thioredoxin => 2 Water + Oxidized thioredoxin | cytosol | 1.11.1.7 | ECH30_RS0115580 | -
r0010: Hydrogen-Peroxide:Hydrogen-Peroxide Oxidoreductase Ec:1.11.1.6 | 2 Hydrogen peroxide => 2 Water + O2 | cytosol | 1.11.1.6 | (ECH30_RS0102240 or ECH30_RS0100895 or ECH30_RS0114705 or WP_000488340.1) or (ECH30_RS0114705 or ECH30_RS0100895 or ECH30_RS0102240 or WP_000488340.1) | -

Genes: ECH30_RS0114900, ECH30_RS0101860, WP_000007283.1, ECH30_RS0106575, ECH30_RS0101810, WP_001297064.1, WP_001296937.1, ECH30_RS0115580, ECH30_RS0102240, ECH30_RS0100895, ECH30_RS0114705, WP_000488340.1